Transport [c, gm] in Saccharomyces cerevisiae S288C
Subsystem of The Consensus Genome-Scale Metabolic Model of Yeast (hongzhonglu/digital_cell_course), a genome-scale metabolic model of Saccharomyces cerevisiae S288C. It holds 6 reactions.

1. H2O transport, cytoplasm-Golgi membrane (r_3662)
   H2O [cytoplasm] ⇌ H2O [Golgi membrane]
   MetaNetX MNXR98641

2. phosphate transport, cytoplasm-Golgi membrane (r_3663)
   phosphate [cytoplasm] ⇌ phosphate [Golgi membrane]
   MetaNetX MNXR102871

3. H+ transport, cytoplasm-Golgi membrane (r_3664)
   H+ [cytoplasm] ⇌ H+ [Golgi membrane]
   MetaNetX MNXR100765

4. carbon dioxide transport, cytoplasm-Golgi membrane (r_3665)
   CO2 [cytoplasm] ⇌ CO2 [Golgi membrane]
   MetaNetX MNXR96810

5. ATP transport, cytoplasm-Golgi membrane (r_3666)
   ATP [cytoplasm] ⇌ ATP [Golgi membrane]
   MetaNetX MNXR96140

6. ADP transport, cytoplasm-Golgi membrane (r_3667)
   ADP [cytoplasm] ⇌ ADP [Golgi membrane]
   MetaNetX MNXR95484